C5-Branched dibasic acid metabolism - Actinoplanes sp. L3-i22
KEGG pathway actl00660
Organism: Actinoplanes sp. L3-i22 (Prokaryotes > Bacteria > Actinomycetota > Actinoplanes)
Projected from a reference pathway through KEGG orthologs, so not all of it need apply to this organism.
Only part of this genome's gene assignments is listed here.
Class: Metabolism > Carbohydrate metabolism

[Isoleucine biosynthesis, pyruvate => 2-oxobutanoate (module M00535, partly present)]
1) Pyruvate => (R)-2-Methylmalate. Reaction R07399.
2) (R)-2-Methylmalate <=> 2-Methylmaleate. (R)-2-Methylmalate <=> 2-Methylmaleate + H2O (R03896, EC 4.2.1.35). Catalysed by 3-isopropylmalate/(R)-2-methylmalate dehydratase large subunit: leuC (L3i22_096710); 3-isopropylmalate/(R)-2-methylmalate dehydratase small subunit: leuD (L3i22_096700).
3) 2-Methylmaleate <=> D-erythro-3-Methylmalate. 2-Methylmaleate + H2O <=> D-erythro-3-Methylmalate (R03898, EC 4.2.1.35). Catalysed by 3-isopropylmalate/(R)-2-methylmalate dehydratase large subunit: leuC; 3-isopropylmalate/(R)-2-methylmalate dehydratase small subunit: leuD.
4) D-erythro-3-Methylmalate <=> 2-Oxobutanoate. 2-Oxobutanoate + CO2 + NADH + H+ <=> D-erythro-3-Methylmalate + NAD+ (R00994, EC 1.1.1.85). Catalysed by 3-isopropylmalate dehydrogenase: leuB (L3i22_096900).

[Further reactions]
- Pyruvate => Parapyruvate. Parapyruvate <=> 2 Pyruvate (R00008, EC 4.1.3.17). Catalysed by 4-hydroxy-4-methyl-2-oxoglutarate aldolase: L3i22_078180, L3i22_080310.
- Pyruvate => (S)-2-Acetolactate. (S)-2-Acetolactate + CO2 <=> 2 Pyruvate (R00226, EC 2.2.1.6). Catalysed by acetolactate synthase I/II/III large subunit: ilvB (L3i22_096950); acetolactate synthase I/III small subunit: ilvH (L3i22_096940).
- L-threo-3-Methylaspartate <=> L-Glutamate (R00262, EC 5.4.99.1). Catalysed by methylaspartate mutase sigma subunit: L3i22_083720; methylaspartate mutase epsilon subunit: L3i22_083710.
- Itaconate <=> Itaconyl-CoA. ATP + Itaconate + CoA <=> ADP + Orthophosphate + Itaconyl-CoA (R02404, EC 6.2.1.5). Catalysed by succinyl-CoA synthetase alpha subunit: L3i22_007460; succinyl-CoA synthetase beta subunit: sucC1 (L3i22_007450).
- (3S)-Citramalyl-CoA <=> Itaconyl-CoA. (3S)-Citramalyl-CoA <=> Itaconyl-CoA + H2O (R02491, EC 4.2.1.56). Catalysed by itaconyl-CoA hydratase: L3i22_079410.
